Generic genome-scale metabolic model of Homo sapiens (saracardoso/Metabolic_Models): Pyrimidine metabolism
Organism: Homo sapiens
78 reactions and 76 genes.

reaction | equation | compartment | EC | gene rule | PMID
HMR_4030 | ADP + CTP <-> ATP + CDP | mitochondria | 2.7.4.6 | NME1-NME2 or NME3 or NME4 or NME5 or NME7 or NME6 or NME1 or NME2 | 132087
HMR_4670 | ADP + dCTP <-> ATP + dCDP | cytosol | 2.7.4.6 | NME1-NME2 or NME3 or NME4 or NME5 or NME7 or NME6 or NME1 or NME2 | 11768308, 2546816, 2832402
HMR_4512 | ADP + dCDP <-> ATP + dCMP | cytosol | 2.7.4.14 | CMPK1 | 10462544, 11912132
HMR_4510 | dCMP + H2O -> deoxycytidine + Pi | cytosol | 3.1.3.5 | ACP3 or NT5C2 or NT5C1A or NT5C3A or NT5C or NT5E or NT5C3B or RBAK or NT5C1B or NT5M or NT5C1B-RDH14 | 11690631, 17405878, 6284244, 7999131
HMR_4513 | ATP + deoxycytidine -> ADP + dCMP + H+ | cytosol | 2.7.1.74 | DCK | 12036920, 1657002, 213049, 8399394, 9342341, 9593124
HMR_4514 | deoxycytidine + H2O -> deoxyuridine + NH3 | cytosol | 3.5.4.14 | AICDA or CDA | -
HMR_6623 | deoxyuridine + dGTP -> dGDP + dUMP + H+ | cytosol | 2.7.1.21 | TK1 | 11812127
HMR_4642 | dUMP + H2O -> deoxyuridine + Pi | cytosol | 3.1.3.- | NT5C or NT5M | -
HMR_4644 | 5,10-methylene-THF + dUMP <-> dihydrofolate + dTMP | cytosol | 2.1.1.45 | TYMS | 15375535, 15992031, 34155, 3567221, 8621617
HMR_4056 | dTMP + H2O -> Pi + thymidine | cytosol | 3.1.3.5, 3.1.3.35 | ACP3 or NT5C2 or NT5C1A or NT5C3A or NT5C or NT5E or NT5C3B or RBAK or NT5C1B or NT5M or NT5C1B-RDH14 | 14235544, 15262124, 15990964
HMR_4485 | 2-deoxy-D-ribose-1-phosphate + thymine <-> Pi + thymidine | cytosol | 2.4.2.1, 2.4.2.4 | TYMP or PNP | 15262124, 15990964
HMR_4637 | ADP + dTDP <-> ATP + dTMP | cytosol | 2.7.4.12, 2.7.4.9 | DTYMK | 8845311
HMR_4675 | ATP + dUDP -> ADP + dUTP | mitochondria | 2.7.4.6 | NME1-NME2 or NME3 or NME4 or NME5 or NME7 or NME6 or NME1 or NME2 | 132087
HMR_4643 | dUTP + H2O -> dUMP + H+ + PPi | mitochondria | 3.6.1.23, 3.6.1.19 | ITPA or DUT | 8631816
HMR_6621 | dUTP + H2O + oxidized thioredoxin <-> thioredoxin + UTP | mitochondria | 1.17.4.1 | (RRM2B and TXN2 and RRM1 and RRM2) or (RRM2B and TXN and RRM1 and RRM2) | 6997299, 8483833
Ribonucleoside-Diphosphate Reductase | thioredoxin + UTP <-> dUTP + H2O + oxidized thioredoxin | mitochondria | 1.17.4.1 | - | 6997299, 8483833
HMR_6615 | dADP + dTTP <-> dATP + dTDP | mitochondria | 2.7.4.6 | NME1-NME2 or NME3 or NME4 or NME5 or NME7 or NME6 or NME1 or NME2 | 3026468
HMR_6612 | dADP + dTDP <-> dATP + dTMP | mitochondria | 2.7.4.9 | DTYMK | 8024690
HMR_4484 | dTMP + H2O -> Pi + thymidine | mitochondria | 3.1.3.5, 3.1.3.35 | ACP3 or NT5C2 or NT5C1A or NT5C3A or NT5C or NT5E or NT5C3B or RBAK or NT5C1B or NT5M or NT5C1B-RDH14 | 14235544, 15262124, 15990964
DTMP Kinase in Mitochondria | ATP + dTMP -> ADP + dTDP | mitochondria | 2.7.4.12, 2.7.4.13, 2.7.4.9 | DTYMK | 17403938
HMR_6616 | dADP + dTTP <-> dATP + dTDP | nucleus | 2.7.4.6 | NME1-NME2 or NME3 or NME4 or NME5 or NME7 or NME6 or NME1 or NME2 | 3026468
HMR_6613 | dADP + dTDP <-> dATP + dTMP | nucleus | 2.7.4.9 | DTYMK | 8024690
HMR_3793 | 2-methyl-3-oxopropanoate + alanine <-> D-3-amino-isobutanoate + pyruvate | mitochondria | 2.6.1.40 | AGXT2 | 5773299
HMR_3931 | H+ + NADPH + oxidized thioredoxin -> NADP+ + thioredoxin | cytosol | 1.8.1.9 | TXNRD2 or TXNRD3 or TXNRD1 | 10462449, 11060283, 15110392
HMR_4008 | ADP + UDP <-> ATP + UMP | cytosol | 2.7.4.14, 2.7.4.4 | CMPK1 | 10462544, 11912132, 132087, 7581800, 8867780
HMR_3970 | H2O + UMP -> Pi + uridine | cytosol | 3.1.3.5 | NT5C2 or NT5C1A or NT5C3A or NT5C or NT5E or NT5C3B or NT5C1B or NT5M or NT5C1B-RDH14 | -
HMR_3969 | ITP + uridine -> H+ + IDP + UMP | cytosol | 2.7.1.48 | UCK1 or UCK2 | -
HMR_4579 | Pi + uridine <-> ribose-1-phosphate + uracil | cytosol | 2.4.2.3 | UPP2 or UPP1 | 8339277
HMR_4343 | PRPP + uracil -> PPi + UMP | cytosol | 2.4.2.9 | UPRT | -
HMR_4345 | 5,6-Dihydrouracil + NADP+ <-> H+ + NADPH + uracil | cytosol | 1.3.1.2 | DPYD | 15450176, 8429016
HMR_7744 | H2O + pseudouridine-5-phosphate <-> ribose-5-phosphate + uracil | cytosol | 4.2.1.70 | RPUSD4 | -
HMR_5299 | ATP + uridine -> ADP + H+ + UMP | cytosol | 2.7.1.48 | UCK1 or UCK2 or UCKL1 | 11306702, 9923963
HMR_5352 | dUTP + uridine -> dUDP + H+ + UMP | cytosol | 2.7.1.48 | UCK1 or UCK2 or UCKL1 | 11306702, 11494055, 64250, 9923963
HMR_4673 | ADP + dUTP <-> ATP + dUDP | cytosol | 2.7.4.6 | NME1-NME2 or NME3 or NME4 or NME5 or NME7 or NME6 or NME1 or NME2 | 132087
HMR_4034 | 2 ATP + glutamine + H2O + HCO3- -> 2 ADP + carbamoyl-phosphate + glutamate + 2 H+ + Pi | cytosol | 6.3.5.5 | CAD | 2472341, 29209, 8089153
HMR_4050 | H+ + N-carbamoyl-L-aspartate + Pi <-> aspartate + carbamoyl-phosphate | cytosol | 2.1.3.2 | CAD | 13319326, 29209
HMR_4036 | H+ + orotidine-5-phosphate -> CO2 + UMP | cytosol | 4.1.1.23 | UMPS | 856170, 8631878, 9042911
HMR_4059 | H2O + UDP -> H+ + Pi + UMP | endoplasmic reticulum | 3.6.1.5, 3.6.1.6 | ENTPD2 or ENTPD1 or ENTPD3 or CANT1 or ENTPD5 or ENTPD8 or ENTPD4 or ENTPD6 | 10858452
HMR_4060 | H2O + UDP -> H+ + Pi + UMP | extracellular | 3.6.1.5, 3.6.1.6 | ENTPD2 or ENTPD1 or ENTPD3 or CANT1 or ENTPD5 or ENTPD8 or ENTPD4 or ENTPD6 | 10858452
HMR_4127 | H2O + UDP-glucose -> glucose-1-phosphate + 2 H+ + UMP | cytosol | 3.6.1.8, 3.6.1.9, 3.6.1.45 | ENPP3 or NUDT14 or ENPP1 | 11579996, 11946484, 12429023, 12846830, 1315502, 2822037, 2848456, 3001038, 4403504, 7532398, 7860751, 8001561
HMR_4177 | CMP + H2O -> cytidine + Pi | cytosol | 3.1.3.5 | ACP3 or NT5C2 or NT5C1A or NT5C3A or NT5C or NT5E or NT5C3B or RBAK or NT5C1B or NT5M or NT5C1B-RDH14 | 7479738
HMR_4182 | cytidine + GTP -> CMP + GDP + H+ | cytosol | 2.7.1.- | FAM20B or FN3KRP or NOL9 or FN3K or FGGY | -
HMR_4580 | cytidine + H2O -> NH3 + uridine | cytosol | 3.5.4.5 | AICDA or CDA or APOBEC4 | 17066440, 17560270, 17640070, 17672864, 18306229
HMR_4676 | cytidine + dUTP -> CMP + dUDP + H+ | cytosol | 2.7.1.48 | UCK1 or UCK2 or UCKL1 | 11306702, 9923963
HMR_4179 | CMP + H2O -> cytidine + Pi | extracellular | 3.1.3.5 | ACP3 or NT5C2 or NT5C1A or NT5C3A or NT5C or NT5E or NT5C3B or RBAK or NT5C1B or NT5M or NT5C1B-RDH14 | 7479738
HMR_4192 | CTP + H2O -> CDP + H+ + Pi | extracellular | 3.6.1.5 | ENTPD1 or ENTPD3 or ENTPD8 | 15652174, 16752921, 17095758
HMR_4183 | CDP + H2O -> CMP + H+ + Pi | extracellular | 3.6.1.5 | ENTPD1 or ENTPD3 or ENTPD8 | 15652174, 16752921, 17095758
HMR_4210 | H+ + PEP + UDP -> pyruvate + UTP | cytosol | 2.7.1.40 | PKM or PKLR | 1009117, 7154942
HMR_6627 | dTDP + H+ + PEP <-> dTTP + pyruvate | cytosol | 2.7.1.40 | PKM or PKLR | 8967971, 10585400
HMR_6614 | dADP + dTTP <-> dATP + dTDP | cytosol | 2.7.4.6 | NME1-NME2 or NME3 or NME4 or NME5 or NME7 or NME6 or NME1 or NME2 | 3026468
HMR_4635 | ADP + dTTP <-> ATP + dTDP | cytosol | 2.7.4.6 | NME1-NME2 or NME3 or NME4 or NME5 or NME7 or NME6 or NME1 or NME2 | 132087
HMR_4006 | ADP + UTP <-> ATP + UDP | cytosol | 2.7.4.6 | NME1-NME2 or NME3 or NME4 or NME5 or NME7 or NME6 or NME1 or NME2 | 132087
HMR_4032 | ATP + NH3 + UTP -> ADP + CTP + H+ + Pi | cytosol | 6.3.4.2 | CTPS2 or CTPS1 | 10064135, 7695960, 8365402, 932036
HMR_4028 | ADP + CTP <-> ATP + CDP | cytosol | 2.7.4.6 | NME1-NME2 or NME3 or NME4 or NME5 or NME7 or NME6 or NME1 or NME2 | 132087
HMR_4194 | ATP + glutamine + H2O + UTP -> ADP + CTP + glutamate + 2 H+ + Pi | cytosol | 6.3.4.2 | CTPS2 or CTPS1 | 16820675, 932036
HMR_4211 | H2O + UTP -> H+ + PPi + UMP | extracellular | 3.6.1.19 | ITPA | 15652174, 16752921, 17095758
HMR_4346 | 5,6-Dihydrouracil + H2O -> 3-ureidopropionate + H+ | cytosol | 3.5.2.2 | DPYSL2 or DPYSL3 or DPYS | 2827580
HMR_4470 | H+ + NADH + thymine -> dihydrothymine + NAD+ | cytosol | 1.3.1.2 | DPYD | 1260500, 8615641
HMR_4736 | dihydrothymine + H2O -> 3-ureidoisobutyrate + H+ | cytosol | 3.5.2.2 | DPYS | 17065093
HMR_4819 | 3-ureidoisobutyrate + H+ + H2O -> CO2 + D-3-amino-isobutanoate + NH3 | cytosol | 3.5.1.6 | UPB1 | 10542323, 3678231
Beta-Ureidopropionase (D-3-Amino-Isobutanoate Forming) | 3-ureidoisobutyrate + 2 H+ + H2O -> CO2 + D-3-amino-isobutanoate + NH4+ | cytosol | 3.5.1.6 | UPB1 | 11508704, 5773299
HMR_4471 | H+ + NADH + thymine -> dihydrothymine + NAD+ | mitochondria | 1.3.1.2 | DPYD | 1260500, 8615641
HMR_4472 | H+ + NADPH + thymine -> dihydrothymine + NADP+ | cytosol | 1.3.1.2 | DPYD | 15450176
HMR_4577 | orotidine-5-phosphate + PPi <-> orotate + PRPP | cytosol | 2.4.2.10 | UMPS | 6338005
HMR_4575 | (S)-dihydroorotate [cytosol] + ubiquinone [mitochondria] <-> orotate [cytosol] + ubiquinol [mitochondria] | several | 1.3.5.2, 1.3.1.14 | DHODH | 184741, 199900, 216313, 2540819, 3733756, 6186531, 7196415, 8925840, 9179295
HMR_4608 | (S)-dihydroorotate + H2O <-> H+ + N-carbamoyl-L-aspartate | cytosol | 3.5.2.3 | CAD | 2903106, 4831620
HMR_4672 | dCTP + H2O -> dUTP + NH3 | cytosol | 3.5.4.13 | - | -
DUTP Diphosphatase | dUTP + H2O -> dUMP + H+ + PPi | cytosol | 3.6.1.-, 3.6.1.23, 3.6.1.9 | - | -
HMR_5415 | dADP + H2O + mitooxidized thioredoxin -> ADP + mitothioredoxin | mitochondria | 1.17.4.1 | (RRM2B and TXN2 and RRM1 and RRM2) or (RRM2B and TXN and RRM1 and RRM2) | 5553404, 5671058
HMR_5417 | H+ + mitooxidized thioredoxin + NADPH -> mitothioredoxin + NADP+ | mitochondria | 1.8.1.9 | TXNRD2 or TXNRD3 or TXNRD1 | 5553404, 5671058
HMR_6622 | thioredoxin + UTP -> dUTP + H2O + oxidized thioredoxin | nucleus | 1.17.4.1 | (RRM2B and TXN2 and RRM1 and RRM2) or (RRM2B and TXN and RRM1 and RRM2) | 6997299, 8483833
HMR_6624 | deoxyuridine + dGTP -> dGDP + dUMP + H+ | mitochondria | 2.7.1.21 | TK2 | 11812127
HMR_5416 | dGDP + H2O + mitooxidized thioredoxin -> GDP + mitothioredoxin | mitochondria | 1.17.4.1 | (RRM2B and TXN2 and RRM1 and RRM2) or (RRM2B and TXN and RRM1 and RRM2) | 5553404, 5671058
HMR_8072 | 2-deoxy-D-ribose-1-phosphate + H2O -> deoxyribose + Pi | cytosol | - | - | -
HMR_8637 | cytosine + H2O -> NH3 + uracil | cytosol | - | - | -
2-Deoxyguanosine 5-Triphosphate Pyrophosphohydrolase | H2O + dGTP <-> H+ + PPi + dGMP | extracellular | 3.6.1.19 | ITPA | 15652174, 16752921, 17095758
DTTP Nucleotidohydrolase | H2O + dTTP <-> H+ + Pi + dTDP | extracellular | 3.6.1.39 | ENTPD1 or ENTPD3 or ENTPD8 | 1320895, 6097526, 6297538
DTDP Diphosphohydrolase | H2O + dTDP <-> H+ + Pi + dTMP | extracellular | 3.6.1.5 | ENTPD1 or ENTPD3 or ENTPD8 | 15652174, 16752921, 17095758